Lactobacillus saniviri JCM 17471 = DSM 24301 (Tjmoutinho/Lactobacillus): Pentose phosphate pathway
Organism: Lacticaseibacillus saniviri JCM 17471 = DSM 24301
14 reactions and 15 genes.
The model file names no subsystems; reactions are grouped by the subsystem or pathway that their identifiers have in BiGG, VMH, KEGG or MetaCyc, so a group may be only a fragment of its pathway.

reaction | equation | compartment | EC | gene rule | PMID
ATP:D-ribose 5-phosphotransferase | ATP + D-Ribose ⇌ ADP + H+ + ribose-5-phosphate | cytosol | 2.7.1.15 | 1293598_._4_._peg_._1763 | -
ATP:D-ribose-5-phosphate diphosphotransferase | ATP + ribose-5-phosphate ⇌ AMP + H+ + PRPP | cytosol | 2.7.6.1 | 1293598_._4_._peg_._1676 or 1293598_._4_._peg_._444 | -
D-Ribose 1,5-phosphomutase | Ribose 1-phosphate ⇌ ribose-5-phosphate | cytosol | 5.4.2.2, 5.4.2.7 | 1293598_._4_._peg_._7 or 1293598_._4_._peg_._1933 | -
ATP:2-dehydro-3-deoxy-D-gluconate 6-phosphotransferase | ATP + 2-keto-3-deoxygluconate ⇌ ADP + H+ + 2-Keto-3-deoxy-6-phosphogluconate | cytosol | 2.7.1.178, 2.7.1.45 | 1293598_._4_._peg_._2382 | -
2-dehydro-3-deoxy-D-gluconate-6-phosphate D-glyceraldehyde-3-phosphate-lyase | 2-Keto-3-deoxy-6-phosphogluconate ⇌ Pyruvate + Glyceraldehyde3-phosphate | cytosol | 4.1.2.-, 4.1.2.14 | 1293598_._4_._peg_._2441 and 1293598_._4_._peg_._2441 | -
2-deoxy-D-ribose-5-phosphate acetaldehyde-lyase (D-glyceraldehyde-3-phosphate-forming) | deoxyribose-5-phosphate ⇌ Acetaldehyde + Glyceraldehyde3-phosphate | cytosol | 4.1.2.4 | 1293598_._4_._peg_._6 | -
2-Deoxy-D-ribose 1-phosphate 1,5-phosphomutase | deoxyribose-1-phosphate ⇌ deoxyribose-5-phosphate | cytosol | 5.4.2.7 | 1293598_._4_._peg_._7 | -
Deoxyribokinase | ADP + H+ + deoxyribose-5-phosphate ⇌ ATP + Thyminose | cytosol | 2.7.1.15 | 1293598_._4_._peg_._1763 | -
ATP:D-Gluconate 6-phosphotransferase | ATP + GLCN ⇌ ADP + H+ + 6-Phospho-D-gluconate | cytosol | 2.7.1.12 | 1293598_._4_._peg_._1210 or 1293598_._4_._peg_._1210 | -
6-Phospho-D-gluconate:NADP+ 2-oxidoreductase (decarboxylating) | NADP + 6-Phospho-D-gluconate → NADPH + CO2 + D-Ribulose5-phosphate | cytosol | 1.1.1.351, 1.1.1.44 | 1293598_._4_._peg_._1211 or 1293598_._4_._peg_._856 | -
D-Ribulose-5-phosphate 3-epimerase | D-Ribulose5-phosphate ⇌ D-Xylulose5-phosphate | cytosol | 5.1.3.1 | 1293598_._4_._peg_._917 | -
D-Xylulose 5-phosphate D-glyceraldehyde-3-phosphate-lyase (adding phosphate; acetyl-phosphate-forming) | Phosphate + D-Xylulose5-phosphate → H2O + Glyceraldehyde3-phosphate + Acetylphosphate | cytosol | 4.1.2.22, 4.1.2.9 | 1293598_._4_._peg_._1286 | -
beta-D-Glucose-6-phosphate:NADP+ 1-oxoreductase | NADP + beta-D-Glucose 6-phosphate ⇌ NADPH + H+ + 6-phospho-D-glucono-1-5-lactone | cytosol | 1.1.1.49 | 1293598_._4_._peg_._1842 | -
6-Phospho-D-glucono-1,5-lactone lactonohydrolase | H2O + 6-phospho-D-glucono-1-5-lactone → H+ + 6-Phospho-D-gluconate | cytosol | 3.1.1.31 | 1293598_._4_._peg_._822 | -